Ascorbate and aldarate metabolism - Zymomonas mobilis subsp. mobilis ZM4
KEGG pathway zmo00053
Organism: Zymomonas mobilis subsp. mobilis ZM4 (Prokaryotes > Bacteria > Alphaproteobacteria > Zymomonas)
The steps and any description are KEGG's general ones. This genome's genes are matched to them by orthology.
Class: Metabolism > Carbohydrate metabolism

[UDP-GlcA/GalA biosynthesis, UDP-Glc => UDP-GlcA => UDP-GalA (module M00999, complete in this genome)]
1) UDP-glucose => UDP-glucuronate. UDP-glucose + H2O + 2 NAD+ <=> UDP-glucuronate + 2 NADH + 2 H+ (R00286, EC 1.1.1.22). Catalysed by UDPglucose 6-dehydrogenase: ZMO0819.
2) UDP-glucuronate <=> UDP-D-galacturonate (R01385, EC 5.1.3.6). Catalysed by UDP-glucuronate 4-epimerase: ZMO0941.

[Further reactions]
L-Gulonate <=> L-Gulono-1,4-lactone. L-Gulono-1,4-lactone + H2O <=> L-Gulonate (R02933, EC 3.1.1.17). Catalysed by gluconolactonase: ZMO1649.

[Modules complete in this genome]
UDP-GlcA/GalA biosynthesis, UDP-Glc => UDP-GlcA => UDP-GalA (M00999)
